Fatty acid elongation in Streptococcus iniae
Subsystem of KBase model GCF_000831485.1, a genome-scale metabolic model of Streptococcus iniae. It holds 12 reactions and 2 genes.
The model file names no subsystems; reactions are grouped by the subsystem or pathway that their identifiers have in BiGG, VMH, KEGG or MetaCyc, so a group may be only a fragment of its pathway.

1. (S)-3-Hydroxyhexadecanoyl-CoA:NAD+ oxidoreductase (rxn03239_c0), EC 1.1.1.211, 1.1.1.35
   NAD + (S)-3-Hydroxyhexadecanoyl-CoA <=> NADH + H+ + 3-Oxopalmitoyl-CoA  (cytosol)
   Genes: fadB [SI82_RS03620]

2. myristoyl-CoA:acetylCoA C-myristoyltransferase (rxn02804_c0), EC 2.3.1.155, 2.3.1.16
   Acetyl-CoA + Myristoyl-CoA <=> CoA + 3-Oxopalmitoyl-CoA  (cytosol)
   Genes: SI82_RS03625

3. Hexanoyl-CoA:acetyl-CoA C-acyltransferase (rxn03248_c0), EC 2.3.1.16
   Acetyl-CoA + Hexanoyl-CoA <=> CoA + 3-Oxooctanoyl-CoA  (cytosol)
   Genes: SI82_RS03625

4. (S)-Hydroxyoctanoyl-CoA:NAD+ oxidoreductase (rxn03246_c0), EC 1.1.1.211, 1.1.1.35
   NAD + (S)-Hydroxyoctanoyl-CoA <=> NADH + H+ + 3-Oxooctanoyl-CoA  (cytosol)
   Genes: fadB [SI82_RS03620]

5. (S)-3-Hydroxytetradecanoyl-CoA:NAD+ oxidoreductase (rxn06777_c0), EC 1.1.1.211, 1.1.1.35
   NAD + (S)-3-Hydroxytetradecanoyl-CoA <=> NADH + H+ + 3-Oxotetradecanoyl-CoA  (cytosol)
   Genes: fadB [SI82_RS03620]

6. Lauroyl-CoA:acetyl-CoA C-acyltransferase (rxn06510_c0), EC 2.3.1.16
   Acetyl-CoA + Lauroyl-CoA <=> CoA + 3-Oxotetradecanoyl-CoA  (cytosol)
   Genes: SI82_RS03625

7. (S)-Hydroxydecanoyl-CoA:NAD+ oxidoreductase (rxn03244_c0), EC 1.1.1.211, 1.1.1.35
   NAD + (S)-Hydroxydecanoyl-CoA <=> NADH + H+ + 3-Oxodecanoyl-CoA  (cytosol)
   Genes: fadB [SI82_RS03620]

8. Octanoyl-CoA:acetyl-CoA C-acyltransferase (rxn02680_c0), EC 2.3.1.16
   Acetyl-CoA + Octanoyl-CoA <=> CoA + 3-Oxodecanoyl-CoA  (cytosol)
   Genes: SI82_RS03625

9. Decanoyl-CoA:acetyl-CoA C-acyltransferase (rxn03243_c0), EC 2.3.1.16
   Acetyl-CoA + Decanoyl-CoA <=> CoA + 3-Oxododecanoyl-CoA  (cytosol)
   Genes: SI82_RS03625

10. (S)-3-Hydroxydodecanoyl-CoA:NAD+ oxidoreductase (rxn03242_c0), EC 1.1.1.211, 1.1.1.35
   NAD + (S)-3-Hydroxydodecanoyl-CoA <=> NADH + H+ + 3-Oxododecanoyl-CoA  (cytosol)
   Genes: fadB [SI82_RS03620]

11. (S)-Hydroxyhexanoyl-CoA:NAD+ oxidoreductase (rxn03249_c0), EC 1.1.1.211, 1.1.1.35
   NAD + (S)-Hydroxyhexanoyl-CoA <=> NADH + H+ + 3-Oxohexanoyl-CoA  (cytosol)
   Genes: fadB [SI82_RS03620]

12. butanoyl-CoA:acetyl-CoA C-butanoyltransferase (rxn00874_c0), EC 2.3.1.16, 2.3.1.9
   Acetyl-CoA + Butyryl-CoA <=> CoA + 3-Oxohexanoyl-CoA  (cytosol)
   Genes: SI82_RS03625 or SI82_RS03625

Genes: fadB, SI82_RS03625